Valine, leucine, and isoleucine metabolism in Cutibacterium acnes HL005PA2
Subsystem of AGORA2 Cutibacterium acnes HL005PA2, a genome-scale metabolic model of Cutibacterium acnes HL005PA2, version 2.01. It holds 29 reactions and 24 genes.

- dihydrolipoamide + Isovaleryl-CoA <=> S-(2-Methylbutanoyl)-dihydrolipoamide + Coenzyme A in the cytosol. 3-methylbutanoyl-CoA:enzyme N6-(dihydrolipoyl)lysine (EC 2.3.1.168), encoded by HMPREF9595_RS10300 or HMPREF9595_RS0111410. MetaNetX MNXR80105.
- 2-methylbutanoyl-CoA(4-) + dihydrolipoamide <=> S-(2-Methylbutanoyl)-dihydrolipoamide + Coenzyme A in the cytosol. (S)-2-methylbutanoyl-CoA:enzyme N6-(dihydrolipoyl)lysine S-(2-methylbutanoyl)transferase (EC 2.3.1.168), encoded by HMPREF9595_RS0111410 or HMPREF9595_RS10300. MetaNetX MNXR80058.
- 2 isobutyryl-CoA(4-) + O2 => 2 2-Methylprop-2-enoyl-CoA + 2 Water in the cytosol. acyl-CoA dehydrogenase (Isobutiryl-CoA) (EC 1.3.8.1), encoded by HMPREF9595_RS00200. MetaNetX MNXR428.
- L-leucine <=> (3R)-beta-Leucine in the cytosol. (2S)-alpha-Leucine 2,3-aminomutase, encoded by HMPREF9595_RS07935 or WP_002515532.1 or HMPREF9595_RS01965 or WP_002525330.1.
- dihydrolipoamide + isobutyryl-CoA(4-) <=> S-(2-Methylpropanoyl)-dihydrolipoamide + Coenzyme A in the cytosol. 2-methylpropanoyl-coa[c]:enzyme N6-(dihydrolipoyl)lysine (EC 2.3.1.168), encoded by HMPREF9595_RS10300 or HMPREF9595_RS0111410. MetaNetX MNXR79575.
- 2-Oxoglutarate + L-isoleucine <=> 3-methyl-2-oxopentanoate + L-glutamate in the cytosol. Isoleucine Transaminase (EC 2.6.1.42), encoded by 765097.3.2118_18.peg. Rhea 24804; KEGG R02199; MetaNetX MNXR96228.
- 3-methyl-2-oxopentanoate + Coenzyme A + Nicotinamide adenine dinucleotide => 2-methylbutanoyl-CoA(4-) + Carbon dioxide + Nicotinamide adenine dinucleotide - reduced in the cytosol. 2-oxoisovalerate dehydrogenase (acylating; 3-methyl-2-oxopentanoate) (EC 1.2.1.25), no gene assigned. MetaNetX MNXR79602.
- 2 2-methylbutanoyl-CoA(4-) + O2 => 2 2-methylcrotonoyl-CoA(4-) + 2 Water in the cytosol. (S)-2-methylbutanoyl-CoA:oxygen 2,3-oxidoreductase (EC 1.3.8.1), encoded by HMPREF9595_RS00200. MetaNetX MNXR79601.
- 2-Oxoglutarate + L-leucine <=> 4-methyl-2-oxopentanoate + L-glutamate in the cytosol. Leucine Transaminase (EC 2.6.1.42, 2.6.1.6, 2.6.1.67), encoded by 765097.3.2118_18.peg. Rhea 18324; KEGG R01090; MetaNetX MNXR96229.
- 2-Oxoglutarate + L-valine <=> 3-methyl-2-oxobutanoate + L-glutamate in the cytosol. Valine Transaminase (EC 2.6.1.42, 2.6.1.6), encoded by 765097.3.2118_18.peg. KEGG R01214; MetaNetX MNXR96230.
- 3-Carboxy-3-hydroxy-4-methylpentanoate + Coenzyme A + proton <=> 3-methyl-2-oxobutanoate + Acetyl-CoA + Water in the cytosol. 3-methyl-2-oxobutanoate synthase (EC 2.3.3.13, 4.1.3.12), encoded by 765097.3.643.peg. MetaNetX MNXR3135.
- D-erythro-3-Methylmalate + Nicotinamide adenine dinucleotide => 2-Oxobutanoate + Carbon dioxide + Nicotinamide adenine dinucleotide - reduced in the cytosol. (2R,3S)-3-methylmalate:NAD+ oxidoreductase, encoded by 765097.3.2120.peg.
- 2-Oxobutanoate + Hydroxy ethyl Thiamin diphosphate <=> (S)-2-Aceto-2-hydroxybutanoate + Thiamine diphosphate in the cytosol. (S)-2-Aceto-2-hydroxybutanoate pyruvate-lyase (carboxylating) (EC 2.2.1.6), encoded by 765097.3.2123_7.peg or 765097.3.2124_6.peg. MetaNetX MNXR79679.
- (S)-2-Aceto-2-hydroxybutanoate <=> (R)-3-Hydroxy-3-methyl-2-oxopentanoate in the cytosol. (S)-2-Aceto-2-hydroxybutanoate isomerase (EC 1.1.1.86, 5.4.99.3), encoded by (WP_002516503.1 or HMPREF9595_RS01345) or (WP_002516503.1 or HMPREF9595_RS01345). MetaNetX MNXR76597.
- (R)-2,3-Dihydroxy-3-methylpentanoate + Nicotinamide adenine dinucleotide phosphate <=> (R)-3-Hydroxy-3-methyl-2-oxopentanoate + proton + Nicotinamide adenine dinucleotide phosphate - reduced in the cytosol. (R)-2,3-Dihydroxy-3-methylpentanoate:NADP+ oxidoreductase (EC 1.1.1.86), encoded by (HMPREF9595_RS01345 or WP_002516503.1) or (HMPREF9595_RS01345 or WP_002516503.1). MetaNetX MNXR83171.
- (S)-2-Aceto-2-hydroxybutanoate + proton + Nicotinamide adenine dinucleotide phosphate - reduced <=> (R)-2,3-Dihydroxy-3-methylpentanoate + Nicotinamide adenine dinucleotide phosphate in the cytosol. ketol-acid reductoisomerase (2-Acetolactate) (EC 1.1.1.86), encoded by 765097.3.2122.peg.
- proton + Pyruvate + Thiamine diphosphate => Carbon dioxide + Hydroxy ethyl Thiamin diphosphate in the cytosol. pyruvatethiamin diphosphate acetaldehydetransferase (EC 2.2.1.6), encoded by (unknown gene and HMPREF9595_RS01335) or HMPREF9595_RS08350 or (HMPREF9595_RS10295 and HMPREF9595_RS10290). MetaNetX MNXR73600.
- (S)-2-Acetolactate + Thiamine diphosphate <=> Hydroxy ethyl Thiamin diphosphate + Pyruvate in the cytosol. 2-Acetolactate pyruvate-lyase (carboxylating) (EC 2.2.1.6), encoded by 765097.3.2123_7.peg or 765097.3.2124_6.peg. MetaNetX MNXR70454.
- S-Acetyldihydrolipoamide + Thiamine diphosphate => Hydroxy ethyl Thiamin diphosphate + lipoamide in the cytosol. Lipoamide synthase (EC 1.2.4.1), encoded by HMPREF9595_RS08350 or (HMPREF9595_RS10295 and HMPREF9595_RS10290). MetaNetX MNXR79609.
- 3-Carboxy-2-hydroxy-4-methylpentanoate + Nicotinamide adenine dinucleotide <=> 3-Carboxy-4-methyl-2-oxopentanoate + proton + Nicotinamide adenine dinucleotide - reduced in the cytosol. 3-isopropylmalate dehydrogenase (EC 1.1.1.85), encoded by 765097.3.2120.peg. MetaNetX MNXR3132.
- 3-Carboxy-4-methyl-2-oxopentanoate + proton => 4-methyl-2-oxopentanoate + Carbon dioxide in the cytosol. 2-Oxo-4-methyl-3-carboxypentanoate decarboxylation (EC 1.1.1.85), no gene assigned. MetaNetX MNXR3962.
- 3-Carboxy-2-hydroxy-4-methylpentanoate <=> 2-Isopropylmaleate + Water in the cytosol. 3-isopropylmalate dehydratase (EC 4.2.1.33), encoded by 765097.3.2111_16.peg or 765097.3.2112_15.peg or 765097.3.2113_15.peg. MetaNetX MNXR3134.
- 2-Isopropylmaleate + Water <=> 3-Carboxy-3-hydroxy-4-methylpentanoate in the cytosol. 2-isopropylmalate hydratase (EC 4.2.1.33), encoded by 765097.3.2111_16.peg or 765097.3.2112_15.peg or 765097.3.2113_15.peg. MetaNetX MNXR3133.
- (R)-2,3-Dihydroxy-3-methylbutanoate + Nicotinamide adenine dinucleotide phosphate <=> (S)-2-Acetolactate + proton + Nicotinamide adenine dinucleotide phosphate - reduced in the cytosol. ketol-acid reductoisomerase (2,3-dihydroxy-3-methylbutanoate) (EC 1.1.1.86), encoded by 765097.3.2122.peg. MetaNetX MNXR69294.
- (S)-2-Acetolactate <=> 2-Oxo-3-hydroxyisovalerate in the cytosol. (S)-2-Acetolactate isomerase (EC 5.4.99.3, 1.1.1.86), encoded by 765097.3.2122.peg. MetaNetX MNXR74397.
- (R)-2,3-Dihydroxy-3-methylbutanoate + Nicotinamide adenine dinucleotide phosphate <=> 2-Oxo-3-hydroxyisovalerate + proton + Nicotinamide adenine dinucleotide phosphate - reduced in the cytosol. ketol-acid reductoisomerase (2,3-dihydroxy-3-methylbutanoate) (EC 1.1.1.86), encoded by 765097.3.2122.peg. MetaNetX MNXR74267.
- proton + (S)-methylmalonyl-CoA(5-) => Carbon dioxide + Propanoyl-CoA in the cytosol. Methylmalonyl Coenzyme A Decarboxylase (EC 4.1.1.9), no gene assigned. MetaNetX MNXR74464.
- L-erythro-3-Methylmalyl-CoA <=> Water + proton + Mesaconyl-CoA in the cytosol. (2R,3S)-2-methylmalyl-CoA hydro-lyase (2-methylfumaryl-CoA-forming), encoded by WP_002515985.1.
- Coenzyme A + Nicotinamide adenine dinucleotide + Propanal => proton + Nicotinamide adenine dinucleotide - reduced + Propanoyl-CoA in the cytosol. methylmalonate-semialdehyde dehydrogenase (propanol) (EC 1.2.1.27), encoded by HMPREF9595_RS00590. MetaNetX MNXR3606.

Genes: HMPREF9595_RS01345, WP_002516503.1, HMPREF9595_RS0111410, HMPREF9595_RS10300, 765097.3.643.peg, 765097.3.2123_7.peg, 765097.3.2124_6.peg, HMPREF9595_RS01335, HMPREF9595_RS08350, HMPREF9595_RS10295, HMPREF9595_RS10290, HMPREF9595_RS00200, 765097.3.2122.peg, HMPREF9595_RS07935, WP_002515532.1, HMPREF9595_RS01965, WP_002525330.1, 765097.3.2118_18.peg, 765097.3.2120.peg, 765097.3.2111_16.peg, 765097.3.2112_15.peg, 765097.3.2113_15.peg, WP_002515985.1, HMPREF9595_RS00590